One subsystem of Automatically generated from KEGG database (eljungqvist/eciGEL), a genome-scale metabolic model of an organism or community that the file does not name: 20 reactions and 17 genes.

1. sucrose glucohydrolase, EC 3.2.1.10, 3.2.1.20, 3.2.1.26, 3.2.1.48
   H2O + Sucrose -> D-Glucose + D-Fructose  (cytosol)
   Genes: IB49_13340 or IB49_09760
   KEGG R00801
   Note: Included by getKEGGModelForOrganism (using HMMs)

2. D-galactose:NAD+ 1-oxidoreductase, EC 1.1.1.48
   NAD+ + D-Galactose -> NADH + H+ + D-Galactono-1,4-lactone  (cytosol)
   Genes: IB49_15210
   Rhea 21299; KEGG R01094
   Note: Included by getKEGGModelForOrganism (using HMMs)

3. D-Galactose:NADP+ 1-oxidoreductase, EC 1.1.1.48, 1.1.1.120
   NADP+ + D-Galactose -> NADPH + H+ + D-Galactono-1,4-lactone  (cytosol)
   Genes: IB49_15210
   KEGG R01097
   Note: Included by getKEGGModelForOrganism (using HMMs)

4. Raffinose fructohydrolase, EC 3.2.1.26
   H2O + Raffinose -> D-Fructose + Melibiose  (cytosol)
   Genes: IB49_09760
   KEGG R02410
   Note: Included by getKEGGModelForOrganism (using HMMs)

5. galactitol:NAD+ 2-oxidoreductase, EC 1.1.1.16
   NAD+ + Galactitol <-> NADH + H+ + D-Tagatose  (cytosol)
   Genes: IB49_16180
   Rhea 20688; KEGG R02928
   Note: Included by getKEGGModelForOrganism (using HMMs)

6. Lactose 6-phosphate 6-phosphogalactohydrolase, EC 3.2.1.85
   H2O + Lactose 6'-phosphate <-> beta-D-Glucose + D-Galactose 6-phosphate  (cytosol)
   Genes: IB49_08540
   Rhea 42407; KEGG R03256
   Note: Included by getKEGGModelForOrganism (using HMMs)

7. ATP:2-dehydro-3-deoxy-D-galactonate 6-phosphotransferase, EC 2.7.1.58, 2.7.1.178
   ATP + 2-Dehydro-3-deoxy-D-galactonate -> ADP + H+ + 2-Dehydro-3-deoxy-6-phospho-D-galactonate  (cytosol)
   Genes: IB49_01640
   Rhea 16528; KEGG R03387
   Note: Included by getKEGGModelForOrganism (using HMMs)

8. Stachyose fructohydrolase, EC 3.2.1.26
   H2O + Stachyose -> D-Fructose + D-Gal alpha 1->6D-Gal alpha 1->6D-Glucose  (cytosol)
   Genes: IB49_09760
   KEGG R03635
   Note: Included by getKEGGModelForOrganism (using HMMs)

9. N-acetyl-D-galactosamine 6-phosphate amidohydrolase, EC 3.5.1.25
   H2O + N-Acetyl-D-galactosamine 6-phosphate -> Acetate + H+ + D-Galactosamine 6-phosphate  (cytosol)
   Genes: IB49_03170
   Rhea 18152; KEGG R05168
   Note: Included by getKEGGModelForOrganism (using HMMs)

10. rxn11877, EC 5.3.1.-
   H2O + D-Galactosamine 6-phosphate <-> Ammonia + D-Tagatose 6-phosphate  (cytosol)
   Genes: IB49_03165
   Rhea 47683; KEGG R08365
   Note: Included by getKEGGModelForOrganism (using HMMs)

11. ATP:D-tagatose-6-phosphate 1-phosphotransferase, EC 2.7.1.11, 2.7.1.56, 2.7.1.144
   ATP + D-Tagatose 6-phosphate -> ADP + H+ + D-Tagatose 1,6-bisphosphate  (cytosol)
   Genes: IB49_05585 or IB49_01215
   Rhea 12423; KEGG R03236
   Note: Included by getKEGGModelForOrganism (using HMMs)

12. D-tagatose 1,6-bisphosphate D-glyceraldehyde-3-phosphate-lyase (glycerone-phosphate-forming), EC 4.1.2.40
   D-Tagatose 1,6-bisphosphate <-> Glycerone phosphate + D-Glyceraldehyde 3-phosphate  (cytosol)
   Genes: IB49_09485
   Rhea 22951; KEGG R01069
   Note: Included by getKEGGModelForOrganism (using HMMs)

13. CTP:D-tagatose 6-phosphate 1-phosphotransferase, EC 2.7.1.11
   CTP + D-Tagatose 6-phosphate -> H+ + CDP + D-Tagatose 1,6-bisphosphate  (cytosol)
   Genes: IB49_05585 or IB49_01215
   KEGG R03237
   Note: Included by getKEGGModelForOrganism (using HMMs)

14. UTP:D-tagatose 6-phosphate 1-phosphotransferase, EC 2.7.1.11
   UTP + D-Tagatose 6-phosphate -> UDP + H+ + D-Tagatose 1,6-bisphosphate  (cytosol)
   Genes: IB49_05585 or IB49_01215
   KEGG R03238
   Note: Included by getKEGGModelForOrganism (using HMMs)

15. ITP:D-tagatose 6-phosphate 1-phosphotransferase, EC 2.7.1.11
   ITP + D-Tagatose 6-phosphate -> H+ + IDP + D-Tagatose 1,6-bisphosphate  (cytosol)
   Genes: IB49_05585 or IB49_01215
   KEGG R03239
   Note: Included by getKEGGModelForOrganism (using HMMs)

16. D-galactose 1-epimerase;, EC 5.1.3.3
   D-Galactose <-> alpha-D-Galactose  (cytosol)
   Genes: IB49_01380
   KEGG R10619
   Note: Included by getKEGGModelForOrganism (using HMMs)

17. ATP:alpha-D-galactose 1-phosphotransferase, EC 2.7.1.6
   ATP + alpha-D-Galactose -> ADP + H+ + alpha-D-Galactose 1-phosphate  (cytosol)
   Genes: IB49_02510
   Rhea 13556; KEGG R01092
   Note: Included by getKEGGModelForOrganism (using HMMs)

18. UDPglucose:alpha-D-galactose-1-phosphate uridylyltransferase
   UDP-glucose + alpha-D-Galactose 1-phosphate <-> UDP-alpha-D-galactose + D-Glucose 1-phosphate  (cytosol)
   Genes: IB49_02500

19. UDP-glucose 4-epimerase;, EC 5.1.3.2
   UDP-glucose <-> UDP-alpha-D-galactose  (cytosol)
   Genes: IB49_09080
   Rhea 22171; KEGG R00291
   Note: Included by getKEGGModelForOrganism (using HMMs)

20. UTP:alpha-D-glucose-1-phosphate uridylyltransferase, EC 2.7.7.9, 2.7.7.64
   UTP + H+ + D-Glucose 1-phosphate -> Diphosphate + UDP-glucose  (cytosol)
   Genes: IB49_08890 or IB49_09155
   Rhea 19892; KEGG R00289
   Note: Included by getKEGGModelForOrganism (using HMMs)

Genes: IB49_08890, IB49_09155, IB49_09080, IB49_13340, IB49_09760, IB49_09485, IB49_02510, IB49_15210, IB49_16180, IB49_05585, IB49_01215, IB49_08540, IB49_01640, IB49_03170, IB49_03165, IB49_01380, IB49_02500

Subsystem: Galactose metabolism